A KEGG organism pathway
Organism: Aquimarina sp. AD10 (Prokaryotes > Bacteria > Bacteroidota > Aquimarina)
The steps and any description are KEGG's general ones. This genome's genes are matched to them by orthology.
Only part of this genome's gene assignments is listed here.

## Genes
* xth (D1816_17640): exodeoxyribonuclease III [K01142; EC 3.1.11.2]
* D1816_18275: DNA-3-methyladenine glycosylase I [K01246; EC 3.2.2.20]
* ligA (D1816_25165): NAD-dependent DNA ligase LigA [K01972; EC 6.5.1.2]
* D1816_13035: DNA polymerase I [K02335; EC 2.7.7.7]
* mutY (D1816_18060): A/G-specific adenine glycosylase [K03575; EC 3.2.2.31]
* D1816_06200: uracil-DNA glycosylase [K03648; EC 3.2.2.27]
* recJ (D1816_17185): single-stranded-DNA-specific exonuclease RecJ [K07462; EC 3.1.-.-]
* D1816_03100: endonuclease III [K10773; EC 3.2.2.-, 4.2.99.18]

This pathway is Base excision repair - Aquimarina sp. AD10.
KEGG pathway aqd03410
Class: Genetic Information Processing > Replication and repair

Base excision repair (BER) is the predominant DNA damage repair pathway for the processing of small base lesions, derived from oxidation and alkylation damages. BER is normally defined as DNA repair initiated by lesion-specific DNA glycosylases and completed by either of the two sub-pathways: short-patch BER where only one nucleotide is replaced and long-patch BER where 2-13 nucleotides are replaced. Each sub-pathway of BER relies on the formation of protein complexes that assemble at the site of the DNA lesion and facilitate repair in a coordinated fashion. This process of complex formation appears to provide an increase in specificity and efficiency to the BER pathway, thereby facilitating the maintenance of genome integrity by preventing the accumulation of highly toxic repair intermediates.
